ModelinRefCondition_3mop_c (bgoli/cbmpy-dev): Glyoxylate and dicarboxylate metabolism
Organism: an organism or community that the file does not name
5 reactions.
The model file names no subsystems; reactions are grouped by the subsystem or pathway that their identifiers have in BiGG, VMH, KEGG or MetaCyc, so a group may be only a fragment of its pathway.

reaction | equation | compartment | EC | gene rule | PMID
2-dehydro-3-deoxy-phosphogluconate aldolase | 4-Hydroxy-2-oxoglutarate ⇌ Pyruvate + Glyoxylate | cytosol | 4.1.3.16, 4.1.3.42 | - | -
serine-glyoxilate aminotransferase | Glyoxylate + L-Serine ⇌ Glycine + Hydroxypyruvate | cytosol | 2.6.1.45 | - | -
glyoxylate dehydrogenase | O2 + H2O + Glyoxylate ⇌ H+ + Hydrogen peroxide + Oxalate | cytosol | 1.2.3.5 | - | -
Glycolate oxidase | O2 + Glycolate → Hydrogen peroxide + Glyoxylate | cytosol | 1.1.3.15 | - | -
Formate Dehydrogenase (ferrocytochrome c6) (periplasm) | 2 Ferricytochrome c6 [periplasm] + Formate [cytosol] → H+ [cytosol] + CO2 [cytosol] + 2 Ferrocytochrome c6 [periplasm] | several | - | - | -